One carbon pool by folate in Granulicella mallensis (strain ATCC BAA-1857 / DSM 23137 / MP5ACTX8)
Subsystem of Path2Models BMID000000140249, a genome-scale metabolic model of Granulicella mallensis (strain ATCC BAA-1857 / DSM 23137 / MP5ACTX8). It holds 17 reactions and 11 genes.
The model assigns no subsystems; reactions are grouped by the KEGG pathway of their KEGG reaction, so a group may be only a fragment of its pathway. Arrows are two-way because the pipeline did not curate directions.

reaction | equation | compartment | EC | gene rule | PMID
5,10-Methylenetetrahydrofolate:glycine hydroxymethyltransferase | (6R)-5,10-methylenetetrahydrofolate + H2O + glycine <=> L-serine + (6S)-5,6,7,8-tetrahydrofolate | intracellular | 2.1.2.1 | AciX8_4431 or AciX8_0989 | -
10-Formyltetrahydrofolate:5'-phosphoribosylglycinamide formyltransferase | H(+) + N(2)-formyl-N(1)-(5-phospho-D-ribosyl)glycinamide(2-) + (6S)-5,6,7,8-tetrahydrofolate <=> 10-formyltetrahydrofolate(2-) + N(1)-(5-phospho-D-ribosyl)glycinamide(1-) | intracellular | 2.1.2.2 | AciX8_3637 or AciX8_2155 | -
10-Formyltetrahydrofolate:5'-phosphoribosyl-5-amino-4-imidazolecarboxamide formyltransferase | 10-formyltetrahydrofolate(2-) + 5-amino-1-(5-phospho-D-ribosyl)imidazole-4-carboxamide(2-) <=> 5-formamido-1-(5-phospho-D-ribosyl)imidazole-4-carboxamide(2-) + (6S)-5,6,7,8-tetrahydrofolate | intracellular | 2.1.2.3 | AciX8_2155 or AciX8_3637 | -
S-aminomethyldihydrolipoylprotein:(6S)-tetrahydrofolate aminomethyltransferase (ammonia-forming) | NH4(+) + dihydrolipoylprotein + (6R)-5,10-methylenetetrahydrofolate <=> (6S)-5,6,7,8-tetrahydrofolate + S(8)-aminomethyldihydrolipoylprotein | intracellular | 2.1.2.10 | AciX8_0989 or AciX8_4431 | -
5-Methyltetrahydrofolate:L-homocysteine S-methyltransferase | L-methionine zwitterion + (6S)-5,6,7,8-tetrahydrofolate <=> homocysteine zwitterion + 5-methyltetrahydrofolate(2-) | intracellular | 2.1.1.13, 2.1.1.14 | AciX8_3232 or AciX8_3233 or AciX8_3395 | -
5-Formiminotetrahydrofolate:L-glutamate N-formiminotransferase | L-glutamate + 5-formimidoyltetrahydrofolate(2-) <=> N-formimidoyl-L-glutamate(1-) + (6S)-5,6,7,8-tetrahydrofolate | intracellular | 2.1.2.5, 4.3.1.4 | AciX8_3182 | -
10-Formyltetrahydrofolate amidohydrolase | H2O + 10-formyltetrahydrofolate(2-) <=> H(+) + formate + (6S)-5,6,7,8-tetrahydrofolate | intracellular | 3.5.1.10 | AciX8_1036 | -
Formate:tetrahydrofolate ligase (ADP-forming) | ATP + formate + (6S)-5,6,7,8-tetrahydrofolate <=> 10-formyltetrahydrofolate(2-) + ADP + phosphate | intracellular | 3.5.4.9, 6.3.4.3 | AciX8_2155 or AciX8_3637 | -
5,10-Methenyltetrahydrofolate 5-hydrolase (decyclizing) | H2O + (6R)-5,10-methenyltetrahydrofolate <=> H(+) + 10-formyltetrahydrofolate(2-) | intracellular | 3.5.4.9, 6.3.4.3 | AciX8_4367 | -
10-Formyltetrahydrofolate:L-methionyl-tRNA N-formyltransferase | (6S)-5,6,7,8-tetrahydrofolate + N-formylmethionyl-tRNA(fMet) <=> 10-formyltetrahydrofolate(2-) + Met-tRNA(Met) | intracellular | 2.1.2.9 | AciX8_2018 | -
R04326 | H2O + N(1)-(5-phospho-D-ribosyl)glycinamide(1-) + (6R)-5,10-methenyltetrahydrofolate <=> 2 H(+) + N(2)-formyl-N(1)-(5-phospho-D-ribosyl)glycinamide(2-) + (6S)-5,6,7,8-tetrahydrofolate | intracellular | 2.1.2.2 | AciX8_3637 | -
5-Formyltetrahydrofolate:L-glutamate N-formiminotransferase | H(+) + N-formyl-L-glutamate(2-) + (6S)-5,6,7,8-tetrahydrofolate <=> L-glutamate + 5-Formyltetrahydrofolate | intracellular | 2.1.2.5 | AciX8_3182 | -
S-Aminomethyldihydrolipoylprotein:(6S)-tetrahydrofolate aminomethyltransferase (ammonia-forming) | H2O + (6R)-5,10-methenyltetrahydrofolate <=> H(+) + 5-Formyltetrahydrofolate | intracellular | 2.1.2.10 | AciX8_0989 | -
5-Formiminotetrahydrofolate:glycine N-formiminotransferase | glycine + 5-formimidoyltetrahydrofolate(2-) <=> N-formimidoylglycine zwitterion + (6S)-5,6,7,8-tetrahydrofolate | intracellular | 2.1.2.4 | AciX8_3182 | -
5,10-Methylenetetrahydrofolate:D-alanine 2-hydroxymethyltransferase | D-alanine zwitterion + (6R)-5,10-methylenetetrahydrofolate + H2O <=> 2-methylserine zwitterion + (6S)-5,6,7,8-tetrahydrofolate | intracellular | 2.1.2.7 | AciX8_0989 or AciX8_4431 | -
5,10-methylenetetrahydrofolate:NADP+ oxidoreductase | (6R)-5,10-methylenetetrahydrofolate + NADP(+) <=> (6R)-5,10-methenyltetrahydrofolate + NADPH | intracellular | 1.5.1.5 | AciX8_4367 | -
5,10-methylenetetrahydrofolate:NAD+ oxidoreductase | (6R)-5,10-methylenetetrahydrofolate + NAD(+) <=> NADH(2-) + (6R)-5,10-methenyltetrahydrofolate | intracellular | 1.5.1.15, 1.5.1.5 | AciX8_4367 | -